One subsystem of Generated by homology with MetaCyc database (JunGeng/Microbiota-D3), a genome-scale metabolic model of Ruminococcaceae bacterium D16: 3 reactions and 4 genes.

- acetyl-CoA + a [BCCP dimer]-N6-carboxybiotinyl-L-lysine => malonyl-CoA + a [BCCP dimer]-N6-biotinyl-L-lysine in the system. acetyl-CoA carboxyltransferase;acetyl-CoA carboxylase;acetyl-CoA carboxytransferase;acetyl/propionyl-coa carboxylase alpha chain;Biotin carboxylase;acetyl CoA carboxytransferase (EC 2.1.3.15), encoded by WP_040648766.1 or WP_040648769.1.
- Acyl carrier protein + malonyl-CoA => CoA + Malonyl-acyl-carrierprotein- in the system. malonyl CoA-acyl carrier protein transacylase;[acyl-carrier-protein] S-malonyltransferase;[acp] S-malonyltransferase;malonyl-CoA:ACP transacylase;[acyl-carrier protein] S-malonyltransferase;malonyl CoA-acyl carrier protein transacylase, mitochondrial;malonyl-CoA:[acyl-carrier protein] S-malonyltransferase (EC 2.3.1.86, 2.3.1.85, 2.3.1.39), encoded by WP_020989457.1.
- acetyl-CoA + Malonyl-acyl-carrierprotein- + H+ => Acetoacetyl-ACP + CO2 + CoA in the system. acetoacyl-[acp] synthase;beta-ketoacyl-ACP synthase;beta-ketoacyl-[acp] synthase;beta-ketoacyl-[acyl-carrier-protein] synthase (EC 2.3.1.180), encoded by WP_008979942.1.

Genes: WP_040648766.1, WP_040648769.1, WP_020989457.1, WP_008979942.1

Subsystem: fatty acid biosynthesis initiation I